Lipoic acid metabolism - Acinetobacter sp. DUT-2
KEGG pathway acw00785
Organism: Acinetobacter sp. DUT-2 (Prokaryotes > Bacteria > other Gammaproteobacteria > Acinetobacter)
Projected from a reference pathway through KEGG orthologs, so not all of it need apply to this organism.
Only part of this genome's gene assignments is listed here.
Class: Metabolism > Metabolism of cofactors and vitamins

## Pyruvate oxidation, pyruvate => acetyl-CoA (module M00307, complete in this genome)
1) Pyruvate + Thiamin diphosphate => 2-(alpha-Hydroxyethyl)thiamine diphosphate. Pyruvate + Thiamin diphosphate <=> 2-(alpha-Hydroxyethyl)thiamine diphosphate + CO2 (R00014, EC 1.2.4.1). Catalysed by pyruvate dehydrogenase E1 component: aceE (A0J50_00715).
2) 2-(alpha-Hydroxyethyl)thiamine diphosphate + Enzyme N6-(lipoyl)lysine <=> [Dihydrolipoyllysine-residue acetyltransferase] S-acetyldihydrolipoyllysine + Thiamin diphosphate (R03270, EC 1.2.4.1). Catalysed by pyruvate dehydrogenase E1 component: aceE.
3) [Dihydrolipoyllysine-residue acetyltransferase] S-acetyldihydrolipoyllysine => Acetyl-CoA + Enzyme N6-(dihydrolipoyl)lysine. Acetyl-CoA + Enzyme N6-(dihydrolipoyl)lysine <=> CoA + [Dihydrolipoyllysine-residue acetyltransferase] S-acetyldihydrolipoyllysine (R02569, EC 2.3.1.12). Catalysed by pyruvate dehydrogenase E2 component (dihydrolipoyllysine-residue acetyltransferase): A0J50_00720.
* Alternative to steps 1-3: Pyruvate => Acetyl-CoA. Pyruvate + CoA + NAD+ <=> Acetyl-CoA + CO2 + NADH + H+ (R00209, EC 1.2.1.104). Catalysed by pyruvate dehydrogenase E1 component: aceE; dihydrolipoyl dehydrogenase: A0J50_02540, A0J50_03805, A0J50_09030; pyruvate dehydrogenase E2 component (dihydrolipoyllysine-residue acetyltransferase): A0J50_00720.
4) Enzyme N6-(dihydrolipoyl)lysine <=> Enzyme N6-(lipoyl)lysine. Enzyme N6-(dihydrolipoyl)lysine + NAD+ <=> Enzyme N6-(lipoyl)lysine + NADH + H+ (R07618, EC 1.8.1.4). Catalysed by dihydrolipoyl dehydrogenase: A0J50_02540, A0J50_03805, A0J50_09030.

## Lipoic acid biosynthesis, plants and bacteria, octanoyl-ACP => dihydrolipoyl-E2/H (module M00881, complete in this genome)
1) Octanoyl-[acp] => [Lipoyl-carrier protein E2]-N6-octanoyl-L-lysine. Octanoyl-[acp] + Lipoyl-carrier protein E2 <=> [Lipoyl-carrier protein E2]-N6-octanoyl-L-lysine + Acyl-carrier protein (R12427, EC 2.3.1.181). Catalysed by lipoyl(octanoyl) transferase: A0J50_03725.
2) [Lipoyl-carrier protein E2]-N6-octanoyl-L-lysine => Enzyme N6-(dihydrolipoyl)lysine. [Lipoyl-carrier protein E2]-N6-octanoyl-L-lysine + [Fe-S] cluster scaffold protein carrying a [4Fe-4S]2+ cluster + 2 S-Adenosyl-L-methionine + 2 Reduced [2Fe-2S] ferredoxin + 8 H+ <=> Enzyme N6-(dihydrolipoyl)lysine + [Fe-S] cluster scaffold protein + 2 Hydrogen sulfide + 4 Fe2+ + 2 L-Methionine + 2 5'-Deoxyadenosine + 2 Oxidized [2Fe-2S] ferredoxin (R12423, EC 2.8.1.8). Catalysed by lipoyl synthase: A0J50_05405, A0J50_09050.
3) From the substrate of step 1: Octanoyl-[acp] => [Glycine cleavage system H]-N6-octanoyl-L-lysine. Octanoyl-[acp] + Glycine cleavage system H <=> [Glycine cleavage system H]-N6-octanoyl-L-lysine + Acyl-carrier protein (R12428, EC 2.3.1.181). Catalysed by lipoyl(octanoyl) transferase: A0J50_03725.
4) [Glycine cleavage system H]-N6-octanoyl-L-lysine => Dihydrolipoylprotein. [Glycine cleavage system H]-N6-octanoyl-L-lysine + [Fe-S] cluster scaffold protein carrying a [4Fe-4S]2+ cluster + 2 S-Adenosyl-L-methionine + 2 Reduced [2Fe-2S] ferredoxin + 8 H+ <=> Dihydrolipoylprotein + [Fe-S] cluster scaffold protein + 2 Hydrogen sulfide + 4 Fe2+ + 2 L-Methionine + 2 5'-Deoxyadenosine + 2 Oxidized [2Fe-2S] ferredoxin (R12424, EC 2.8.1.8). Catalysed by lipoyl synthase: A0J50_05405, A0J50_09050.

## Further reactions
* Dihydrolipoylprotein <=> Lipoylprotein. Dihydrolipoylprotein + NAD+ <=> Lipoylprotein + NADH + H+ (R03815, EC 1.8.1.4). Catalysed by dihydrolipoyl dehydrogenase: A0J50_02540, A0J50_03805, A0J50_09030.
* 2-Oxoglutarate + Thiamin diphosphate => 3-Carboxy-1-hydroxypropyl-ThPP. 2-Oxoglutarate + Thiamin diphosphate <=> 3-Carboxy-1-hydroxypropyl-ThPP + CO2 (R00621, EC 1.2.4.2). Catalysed by 2-oxoglutarate dehydrogenase E1 component: A0J50_03795.
* 3-Carboxy-1-hydroxypropyl-ThPP + Enzyme N6-(lipoyl)lysine <=> [Dihydrolipoyllysine-residue succinyltransferase] S-succinyldihydrolipoyllysine + Thiamin diphosphate (R03316, EC 1.2.4.2). Catalysed by 2-oxoglutarate dehydrogenase E1 component: A0J50_03795.
* [Dihydrolipoyllysine-residue succinyltransferase] S-glutaryldihydrolipoyllysine => Enzyme N6-(dihydrolipoyl)lysine + Glutaryl-CoA. Glutaryl-CoA + Enzyme N6-(dihydrolipoyl)lysine <=> CoA + [Dihydrolipoyllysine-residue succinyltransferase] S-glutaryldihydrolipoyllysine (R02571, EC 2.3.1.61). Catalysed by 2-oxoglutarate dehydrogenase E2 component (dihydrolipoamide succinyltransferase): A0J50_03800.
* [Dihydrolipoyllysine-residue succinyltransferase] S-succinyldihydrolipoyllysine => Succinyl-CoA + Enzyme N6-(dihydrolipoyl)lysine. Succinyl-CoA + Enzyme N6-(dihydrolipoyl)lysine <=> CoA + [Dihydrolipoyllysine-residue succinyltransferase] S-succinyldihydrolipoyllysine (R02570, EC 2.3.1.61). Catalysed by 2-oxoglutarate dehydrogenase E2 component (dihydrolipoamide succinyltransferase): A0J50_03800.

## Other genes on the map
* A0J50_09730: glycine cleavage system protein H [K02437]

## Modules complete in this genome
* Pyruvate oxidation, pyruvate => acetyl-CoA (M00307)
* Lipoic acid biosynthesis, plants and bacteria, octanoyl-ACP => dihydrolipoyl-E2/H (M00881)
